Cardiolipin Biosynthesis CL(18:1(9Z)/18:0/22:5(7Z,10Z,13Z,16Z,19Z)/18:1(11Z)) (SMP0070872, PW071888)

Organism: Mus musculus
Category: Metabolic

Summary:
Cardiolipin (CL) is an important component of the inner mitochondrial membrane where it constitutes about 20% of the total lipid composition. It is essential for the optimal function of numerous enzymes that are involved in mitochondrial energy metabolism (Wikipedia). Cardiolipin biosynthesis occurs mainly in the mitochondria, but there also exists an alternative synthesis route for CDP-diacylglycerol that takes place in the endoplasmic reticulum. This second route may supplement this pathway. All membrane-localized enzymes are coloured dark green in the image. First, dihydroxyacetone phosphate (or glycerone phosphate) from glycolysis is used by the cytosolic enzyme glycerol-3-phosphate dehydrogenase [NAD(+)] to synthesize sn-glycerol 3-phosphate. Second, the mitochondrial outer membrane enzyme glycerol-3-phosphate acyltransferase esterifies an acyl-group to the sn-1 position of sn-glycerol 3-phosphate to form 1-acyl-sn-glycerol 3-phosphate (lysophosphatidic acid or LPA). Third, the enzyme 1-acyl-sn-glycerol-3-phosphate acyltransferase converts LPA into phosphatidic acid (PA or 1,2-diacyl-sn-glycerol 3-phosphate) by esterifying an acyl-group to the sn-2 position of the glycerol backbone. PA is then transferred to the inner mitochondrial membrane to continue cardiolipin synthesis. Fourth, magnesium-dependent phosphatidate cytidylyltransferase catalyzes the conversion of PA into CDP-diacylglycerol. Fifth, CDP-diacylglycerol--glycerol-3-phosphate 3-phosphatidyltransferase synthesizes phosphatidylglycerophosphate (PGP). Sixth, phosphatidylglycerophosphatase and protein-tyrosine phosphatase dephosphorylates PGP to form phosphatidylglycerol (PG). Last, cardiolipin synthase catalyzes the synthesis of cardiolipin by transferring a phosphatidyl group from a second CDP-diacylglycerol to PG. It requires a divalent metal cation cofactor.

Steps:
1. NADH + Dihydroxyacetone phosphate + Hydrogen Ion => NAD + Glycerol 3-phosphate; enzyme: Glycerol-3-phosphate dehydrogenase [NAD(+)], cytoplasmic (Gpd1)
2. Oleoyl-CoA + Glycerol 3-phosphate => Coenzyme A + LPA(18:1(9Z)/0:0); enzyme: Glycerol-3-phosphate acyltransferase 1, mitochondrial (Gpam)
3. LPA(18:1(9Z)/0:0) + Stearoyl-CoA => Coenzyme A + PA(18:1(9Z)/18:0); enzyme: 1-acyl-sn-glycerol-3-phosphate acyltransferase epsilon (Agpat5)
4. Transport: PA(18:1(9Z)/18:0) [Mitochondrial Outer Membrane] => PA(18:1(9Z)/18:0) [Mitochondrial Inner Membrane]
5. Cytidine triphosphate + PA(18:1(9Z)/18:0) => CDP-DG(18:1(9Z)/18:0) + Pyrophosphate; enzyme: Phosphatidate cytidylyltransferase 2 (Cds2); EC 2.7.7.41
6. CDP-DG(18:1(9Z)/18:0) + Glycerol 3-phosphate => Cytidine monophosphate + PGP(18:1(9Z)/18:0); enzyme: CDP-diacylglycerol--glycerol-3-phosphate 3-phosphatidyltransferase, mitochondrial (Pgs1); EC 2.7.8.5
7. Water + PGP(18:1(9Z)/18:0) => PG(18:1(9Z)/18:0) + Phosphate; enzyme: Phosphatidylglycerophosphatase and protein-tyrosine phosphatase 1 (Ptpmt1)
8. CDP-DG(22:5(7Z,10Z,13Z,16Z,19Z)/18:1(11Z)) + PG(18:1(9Z)/18:0) => Cytidine monophosphate + CL(18:1(9Z)/18:0/22:5(7Z,10Z,13Z,16Z,19Z)/18:1(11Z)); enzyme: Cardiolipin synthase (CMP-forming) (Crls1)

Linked pathways:
Glycolysis via Dihydroxyacetone phosphate

Proteins:
Glycerol-3-phosphate acyltransferase 1, mitochondrial (Gpam, Q61586); Phosphatidylglycerophosphatase and protein-tyrosine phosphatase 1 (Ptpmt1, Q66GT5); CDP-diacylglycerol--glycerol-3-phosphate 3-phosphatidyltransferase, mitochondrial (Pgs1, Q8BHF7); Phosphatidate cytidylyltransferase 2 (Cds2, Q99L43); 1-acyl-sn-glycerol-3-phosphate acyltransferase epsilon (Agpat5, Q9D1E8); Cardiolipin synthase (CMP-forming) (Crls1, Q80ZM8); Glycerol-3-phosphate dehydrogenase [NAD(+)], cytoplasmic (Gpd1, P13707)

Metabolites:
CDP-DG(18:1(9Z)/18:0); CDP-DG(22:5(7Z,10Z,13Z,16Z,19Z)/18:1(11Z)); CL(18:1(9Z)/18:0/22:5(7Z,10Z,13Z,16Z,19Z)/18:1(11Z)); Coenzyme A; Cytidine monophosphate; Cytidine triphosphate; Dihydroxyacetone phosphate; Glycerol 3-phosphate; Hydrogen Ion; LPA(18:1(9Z)/0:0); NAD; NADH; Oleoyl-CoA; PA(18:1(9Z)/18:0); PG(18:1(9Z)/18:0); PGP(18:1(9Z)/18:0); Phosphate; Pyrophosphate; Stearoyl-CoA; Water